AGORA2 Fusobacterium nucleatum subsp animalis D11, a genome-scale metabolic model of Fusobacterium nucleatum subsp animalis D11: subsystems with one or two reactions

1. 2-iminoacetate synthase
   S-Adenosyl-L-methionine + NADPH + L-tyrosine <=> 5-Deoxyadenosine + H+ + Iminoglycine + L-methionine + NADP+ + p-Cresol  (cytosol)
   Genes: 556264.3.1897.peg
2. Tyrosine Transaminase, EC 2.6.1.1, 2.6.1.5, 2.6.1.57, 2.6.1.9
   2-Oxoglutarate + L-tyrosine <=> 3-(4-hydroxyphenyl)pyruvate + L-glutamate  (cytosol)
   Genes: 556264.3.1735_16_21.peg or 556264.3.1735_16_21.peg or 556264.3.474_21.peg or 556264.3.475_21.peg
Subsystem: Tyrosine metabolism

1. Alanyl Aminopeptidase (Cys-Gly), EC 3.4.11.1, 3.4.11.2, 3.4.11.23, 3.4.13.-, 3.4.13.18
   L-cysteinylglycine + H2O => L-cysteine + Glycine  (cytosol)
   Genes: 556264.3.peg.1291 or (556264.3.peg.1365 and 556264.3.peg.1366 and 556264.3.peg.1637) or 556264.3.peg.2076
Subsystem: Glutathione metabolism

1. cholesterol diffusion extracellular to periplasm
   cholesterol [extracellular space] <=> cholesterol [periplasm]
2. Pyridoxal 5-phosphate diffusion extracellular to periplasm
   Pyridoxal 5-phosphate [extracellular space] <=> Pyridoxal 5-phosphate [periplasm]
Subsystem: Transport, extracellular

1. 4-carboxymuconolactone decarboxylase, EC 4.1.1.44
   2-Carboxy-2,5-dihydro-5-oxofuran-2-acetate + H+ => 5-Oxo-4,5-dihydrofuran-2-acetate + CO2  (cytosol)
   Genes: 556264.3.peg.1072 and 556264.3.peg.1073
Subsystem: Benzoate degradation

1. Glucose-1-Phosphate Thymidylyltransferase, EC 2.7.7.24
   dTTP + D-Glucose 1-phosphate + H+ => dTDP-glucose(2-) + Diphosphate  (cytosol)
   Genes: 556264.3.peg.2030
2. DTDPglucose 4, 6-Dehydratase, EC 4.2.1.46
   dTDP-glucose(2-) => dTDP-4-dehydro-6-deoxy-alpha-D-glucose(2-) + H2O  (cytosol)
   Genes: 556264.3.peg.2032 or 556264.3.peg.2038
Subsystem: Nucleotide sugar metabolism

1. L-Glutamate 5-Semialdehyde Dehydratase (Spontaneous)
   L-Glutamate 5-semialdehyde => 1-Pyrroline-5-carboxylate + H2O + H+  (cytosol)
2. Ornithine Decarboxylase, EC 4.1.1.17
   H+ + Ornithine => CO2 + Putrescine  (cytosol)
   Genes: 556264.3.peg.326
Subsystem: Urea cycle

1. glutamyl-tRNA reductase, EC 1.2.1.70
   L-Glutamyl-tRNA(Glu) + H+ + NADPH => L-Glutamate 1-semialdehyde + NADP+ + tRNA (Glu)  (cytosol)
   Genes: 556264.3.peg.56
2. Glutamyl-tRNA synthetase, EC 6.1.1.17
   ATP + L-glutamate + tRNA (Glu) => AMP + L-Glutamyl-tRNA(Glu) + Diphosphate  (cytosol)
   Genes: 556264.3.peg.1049
Subsystem: tRNA Charging

1. GTP Cyclohydrolase I, EC 3.5.4.16
   GTP + H2O => 7,8-dihydroneopterin 3-triphosphate(4-) + Formate + H+  (cytosol)
   Genes: 556264.3.1257_1.peg
Subsystem: Tetrahydrobiopterin metabolism

1. Carboxylic Acid Dissociation, EC 4.2.1.1
   CO2 + H2O <=> H+ + Bicarbonate  (cytosol)
Subsystem: Miscellaneous

1. Spore photoproduct lyase (EC 4.1.99.-)
   2-Methylnaphthalene + Fumarate => Naphthyl-2-methyl-succinic acid  (cytosol)
   Genes: 556264.3.peg.915
Subsystem: Naphthalene degradation

1. Oxaloacetate Decarboxylase, EC 1.1.1.38, 1.1.1.40, 4.1.1.-, 4.1.1.3
   H+ + Oxaloacetate => CO2 + Pyruvate  (cytosol)
   Genes: 556264.3.peg.675
Subsystem: Unassigned

1. Inorganic Diphosphatase, EC 3.6.1.1
   H2O + Diphosphate => H+ + 2 phosphate  (cytosol)
   Genes: 556264.3.peg.591
Subsystem: Oxidative phosphorylation

1. Isochorismate pyruvate-lyase (salicylate-forming), EC 4.1.99.-
   Isochorismate => Pyruvate + Salicylic acid, o-Hydroxybenzoic acid  (cytosol)
   Genes: 556264.3.peg.915
Subsystem: Biosynthesis of siderophore group nonribosomal peptides

1. hydrogen peroxide reductase (thioredoxin), EC 1.11.1.7
   Hydrogen peroxide + Reduced thioredoxin => 2 H2O + Oxidized thioredoxin  (cytosol)
   Genes: 556264.3.peg.1187 or 556264.3.peg.1589
Subsystem: ROS detoxification

1. Thiazole tautomerase (TenI)
   2-[(2R,5Z)-2-Carboxy-4-methylthiazol-5(2H)-ylidene]ethyl phosphate <=> 4-Methyl-5-[2-(phosphonooxy)ethyl]-1,3-thiazole-2-carboxylate  (cytosol)
   Genes: 556264.3.1898_3.peg
Subsystem: Zeatin biosynthesis

1. Peptide-methionine thioredoxin-disulfide S-oxidoreductase
   H2O + Peptide-L-methionine + Oxidized thioredoxin <=> Peptide-L-methionine (R)-S-oxide + Reduced thioredoxin  (cytosol)
   Genes: 556264.3.peg.1417 or 556264.3.peg.651
Subsystem: Others

1. Thioredoxin reductase (EC 1.8.1.9)
   H+ + NADPH + Oxidized thioredoxin <=> NADP+ + Reduced thioredoxin  (cytosol)
   Genes: 556264.3.peg.149
Subsystem: Sulfur metabolism